Pathway: Pinene, camphor and geraniol degradation - Streptomyces sp. PBH53
KEGG pathway stpb00907
Organism: Streptomyces sp. PBH53 (Prokaryotes > Bacteria > Actinomycetota > Streptomyces)
Derived from the reference map by orthology, which does not show that the pathway is active here.
Class: Metabolism > Metabolism of terpenoids and polyketides

## Reactions
* 3-Hydroxy-3-(4-methylpent-3-en-1-yl)glutaryl-CoA => 7-Methyl-3-oxo-6-octenoyl-CoA. 3-Hydroxy-3-(4-methylpent-3-en-1-yl)glutaryl-CoA <=> 7-Methyl-3-oxo-6-octenoyl-CoA + Acetate (R08090, EC 4.1.3.4). Catalysed by hydroxymethylglutaryl-CoA lyase: QR97_06925.
* 7-Methyl-3-oxo-6-octenoyl-CoA => 5-Methylhex-4-enoyl-CoA. 7-Methyl-3-oxo-6-octenoyl-CoA + CoA <=> 5-Methylhex-4-enoyl-CoA + Acetyl-CoA (R08091, EC 2.3.1.16). Catalysed by acetyl-CoA acyltransferase: QR97_05445, QR97_22425, QR97_25295, QR97_26600.
* (2E)-5-Methylhexa-2,4-dienoyl-CoA => 3-Hydroxy-5-methylhex-4-enoyl-CoA. (2E)-5-Methylhexa-2,4-dienoyl-CoA + H2O <=> 3-Hydroxy-5-methylhex-4-enoyl-CoA (R08093, EC 4.2.1.17). Catalysed by enoyl-CoA hydratase: QR97_08775; 3-hydroxyacyl-CoA dehydrogenase / enoyl-CoA hydratase / 3-hydroxybutyryl-CoA epimerase: QR97_18075.
* 3-Hydroxy-5-methylhex-4-enoyl-CoA => 5-Methyl-3-oxo-4-hexenoyl-CoA. 3-Hydroxy-5-methylhex-4-enoyl-CoA + NAD+ <=> 5-Methyl-3-oxo-4-hexenoyl-CoA + NADH + H+ (R08094, EC 1.1.1.35). Catalysed by 3-hydroxyacyl-CoA dehydrogenase / enoyl-CoA hydratase / 3-hydroxybutyryl-CoA epimerase: QR97_18075.
* 5-Methyl-3-oxo-4-hexenoyl-CoA => 3-Methylcrotonyl-CoA. 5-Methyl-3-oxo-4-hexenoyl-CoA + CoA <=> 3-Methylcrotonyl-CoA + Acetyl-CoA (R08095, EC 2.3.1.16). Catalysed by acetyl-CoA acyltransferase: QR97_05445, QR97_22425, QR97_25295, QR97_26600.
* cis-2-Methyl-5-isopropylhexa-2,5-dienoyl-CoA => 3-Hydroxy-2,6-dimethyl-5-methylene-heptanoyl-CoA. cis-2-Methyl-5-isopropylhexa-2,5-dienoyl-CoA + H2O <=> 3-Hydroxy-2,6-dimethyl-5-methylene-heptanoyl-CoA (R06411, EC 4.2.1.17). Catalysed by enoyl-CoA hydratase: QR97_08775; 3-hydroxyacyl-CoA dehydrogenase / enoyl-CoA hydratase / 3-hydroxybutyryl-CoA epimerase: QR97_18075.
* trans-2-Methyl-5-isopropylhexa-2,5-dienoyl-CoA => 3-Hydroxy-2,6-dimethyl-5-methylene-heptanoyl-CoA. trans-2-Methyl-5-isopropylhexa-2,5-dienoyl-CoA + H2O <=> 3-Hydroxy-2,6-dimethyl-5-methylene-heptanoyl-CoA (R06412, EC 4.2.1.17). Catalysed by enoyl-CoA hydratase: QR97_08775; 3-hydroxyacyl-CoA dehydrogenase / enoyl-CoA hydratase / 3-hydroxybutyryl-CoA epimerase: QR97_18075.
